KBase model GCF_000316515.1: D-Glutamine and D-glutamate metabolism
Organism: Cyanobium gracile PCC 6307
3 reactions and 3 genes.
The model file names no subsystems; reactions are grouped by the subsystem or pathway that their identifiers have in BiGG, VMH, KEGG or MetaCyc, so a group may be only a fragment of its pathway.

reaction | equation | compartment | EC | gene rule | PMID
UDP-N-acetylmuramate:L-alanine ligase (ADP-forming) | ATP + L-Alanine + UDP-MurNAc → ADP + Phosphate + H+ + UDP-N-acetylmuramoyl-L-alanine | cytosol | 6.3.2.8 | CYAGR_RS10975 | -
UDP-N-acetylmuramoyl-L-alanine:D-glutamate ligase(ADP-forming) | ATP + D-Glutamate + UDP-N-acetylmuramoyl-L-alanine → ADP + Phosphate + H+ + UDP-N-acetylmuramoyl-L-alanyl-D-glutamate | cytosol | 6.3.2.9 | CYAGR_RS14805 | -
glutamate racemase | L-Glutamate ⇌ D-Glutamate | cytosol | 5.1.1.3 | CYAGR_RS01865 | -